Selenocompound metabolism in Bifidobacteriaceae bacterium NR026
Subsystem of 2026098.4 (emmamglass/bacterialvaginosis_interactions), a genome-scale metabolic model of Bifidobacteriaceae bacterium NR026. It holds 4 reactions and 12 genes.
The model file names no subsystems; reactions are grouped by the subsystem or pathway that their identifiers have in BiGG, VMH, KEGG or MetaCyc, so a group may be only a fragment of its pathway.
Identifiers like gvg:HMPREF0421_20118 are KEGG genes, often of other species, which seem to stand in for this genome's matching genes.

reaction | equation | compartment | EC | gene rule | PMID
Hydrogen selenide:NADP+ oxidoreductase | Selenite + 3 NADPH + 4 H+ <-> Selenide + 3 H2O + 3 NADP | cytosol | 1.8.1.-, 1.8.1.9 | gvg:HMPREF0421_20118 or tsm:ASU32_13775 or cmr:Cycma_1744 or sfu:Sfum_3874 | -
methaneselenol:NADP+ oxidoreductase | Methylselenic acid + 2 NADPH + 3 H+ <-> Methaneselenol + 2 H2O + 2 NADP | cytosol | 1.8.1.9 | gvg:HMPREF0421_20118 or tsm:ASU32_13775 or cmr:Cycma_1744 or sfu:Sfum_3874 | -
ATP:selenate adenylyltransferase | Selenate + ATP <-> PPi + Adenylylselenate | cytosol | 2.7.7.4 | pmob:HG718_01310 or rpd:RPD_1153 or gak:X907_0578 or rpe:RPE_1761 or abq:ABAZ39_06030 or azt:TSH58p_03810 | -
5-methyltetrahydropteroyltri-L-glutamate:L-selenohomocysteine Se-methyltransferase | 5-Methyltetrahydropteroyltri-L-glutamate + Selenohomocysteine <-> Selenomethionine + Tetrahydropteroyltri-L-glutamate | cytosol | 2.1.1.13, 2.1.1.14 | gvh:HMPREF9231_0819 or daa:AKL17_2636 | -

Genes: gvg:HMPREF0421_20118, tsm:ASU32_13775, cmr:Cycma_1744, sfu:Sfum_3874, pmob:HG718_01310, rpd:RPD_1153, gak:X907_0578, rpe:RPE_1761, abq:ABAZ39_06030, azt:TSH58p_03810, gvh:HMPREF9231_0819, daa:AKL17_2636